yeast-GEM (sys-bio/antimony): Reactions with no subsystem (part 8 of 11)
Organism: an organism or community that the file does not name
1405 reactions and 222 genes.

879. PI 4-P 5-kinase (1-18:1, 2-16:1), nucleus (r_2863), EC 2.7.1.68
   ATP + H+ + 1-phosphatidyl-1D-myo-inositol 4-phosphate (1-18:1, 2-16:1) → ADP + 1-phosphatidyl-1D-myo-inositol 4,5-bisphosphate (1-18:1, 2-16:1)  (nucleus)
   Genes: MSS4
   Evidence: PMID 22345606
   Note: model.S(607,1547) curated (PR #222)

880. PI 4,5-P2 phospholipase C (1-18:1, 2-16:1), nucleus (r_3093), EC 3.1.4.11
   H2O + 1-phosphatidyl-1D-myo-inositol 4,5-bisphosphate (1-18:1, 2-16:1) → 1D-myo-inositol 1,4,5-trisphosphate + 6 H+ + diglyceride (1-18:1, 2-16:1)  (nucleus)
   Genes: PLC1
   Evidence: PMID 17382260
   Note: model.S(607,1767) curated (PR #222)

881. phosphatidylinositol 4-kinase (1-16:0, 2-18:1), nucleus (r_2848), EC 2.7.1.67
   ATP + H+ + 1-phosphatidyl-1D-myo-inositol (1-16:0, 2-18:1) → ADP + 1-phosphatidyl-1D-myo-inositol 4-phosphate (1-16:0, 2-18:1)  (nucleus)
   Genes: PIK1
   Evidence: PMID 22345606
   Note: model.S(607,1532) curated (PR #222)

882. PI 4-P 5-kinase (1-16:0, 2-18:1), nucleus (r_2864), EC 2.7.1.68
   ATP + H+ + 1-phosphatidyl-1D-myo-inositol 4-phosphate (1-16:0, 2-18:1) → ADP + 1-phosphatidyl-1D-myo-inositol 4,5-bisphosphate (1-16:0, 2-18:1)  (nucleus)
   Genes: MSS4
   Evidence: PMID 22345606
   Note: model.S(607,1548) curated (PR #222)

883. PI 4,5-P2 phospholipase C (1-16:0, 2-18:1), nucleus (r_3094), EC 3.1.4.11
   H2O + 1-phosphatidyl-1D-myo-inositol 4,5-bisphosphate (1-16:0, 2-18:1) → 1D-myo-inositol 1,4,5-trisphosphate + 6 H+ + diglyceride (1-16:0, 2-18:1)  (nucleus)
   Genes: PLC1
   Evidence: PMID 17382260
   Note: model.S(607,1768) curated (PR #222)

884. phosphatidylinositol 4-kinase (1-16:1, 2-18:1), nucleus (r_2849), EC 2.7.1.67
   ATP + H+ + 1-phosphatidyl-1D-myo-inositol (1-16:1, 2-18:1) → ADP + 1-phosphatidyl-1D-myo-inositol 4-phosphate (1-16:1, 2-18:1)  (nucleus)
   Genes: PIK1
   Evidence: PMID 22345606
   Note: model.S(607,1533) curated (PR #222)

885. PI 4-P 5-kinase (1-16:1, 2-18:1), nucleus (r_2865), EC 2.7.1.68
   ATP + H+ + 1-phosphatidyl-1D-myo-inositol 4-phosphate (1-16:1, 2-18:1) → ADP + 1-phosphatidyl-1D-myo-inositol 4,5-bisphosphate (1-16:1, 2-18:1)  (nucleus)
   Genes: MSS4
   Evidence: PMID 22345606
   Note: model.S(607,1549) curated (PR #222)

886. PI 4,5-P2 phospholipase C (1-16:1, 2-18:1), nucleus (r_3095), EC 3.1.4.11
   H2O + 1-phosphatidyl-1D-myo-inositol 4,5-bisphosphate (1-16:1, 2-18:1) → 1D-myo-inositol 1,4,5-trisphosphate + 6 H+ + diglyceride (1-16:1, 2-18:1)  (nucleus)
   Genes: PLC1
   Evidence: PMID 17382260
   Note: model.S(607,1769) curated (PR #222)

887. phosphatidylinositol 4-kinase (1-18:0, 2-18:1), nucleus (r_2850), EC 2.7.1.67
   ATP + H+ + 1-phosphatidyl-1D-myo-inositol (1-18:0, 2-18:1) → ADP + 1-phosphatidyl-1D-myo-inositol 4-phosphate (1-18:0, 2-18:1)  (nucleus)
   Genes: PIK1
   Evidence: PMID 22345606
   Note: model.S(607,1534) curated (PR #222)

888. PI 4-P 5-kinase (1-18:0, 2-18:1), nucleus (r_2866), EC 2.7.1.68
   ATP + H+ + 1-phosphatidyl-1D-myo-inositol 4-phosphate (1-18:0, 2-18:1) → ADP + 1-phosphatidyl-1D-myo-inositol 4,5-bisphosphate (1-18:0, 2-18:1)  (nucleus)
   Genes: MSS4
   Evidence: PMID 22345606
   Note: model.S(607,1550) curated (PR #222)

889. PI 4,5-P2 phospholipase C (1-18:0, 2-18:1), nucleus (r_3096), EC 3.1.4.11
   H2O + 1-phosphatidyl-1D-myo-inositol 4,5-bisphosphate (1-18:0, 2-18:1) → 1D-myo-inositol 1,4,5-trisphosphate + 6 H+ + diglyceride (1-18:0, 2-18:1)  (nucleus)
   Genes: PLC1
   Evidence: PMID 17382260
   Note: model.S(607,1770) curated (PR #222)

890. phosphatidylinositol 4-kinase (1-18:1, 2-18:1), nucleus (r_2851), EC 2.7.1.67
   ATP + H+ + 1-phosphatidyl-1D-myo-inositol (1-18:1, 2-18:1) → ADP + 1-phosphatidyl-1D-myo-inositol 4-phosphate (1-18:1, 2-18:1)  (nucleus)
   Genes: PIK1
   Evidence: PMID 22345606
   Note: model.S(607,1535) curated (PR #222)

891. PI 4-P 5-kinase (1-18:1, 2-18:1), nucleus (r_2867), EC 2.7.1.68
   ATP + H+ + 1-phosphatidyl-1D-myo-inositol 4-phosphate (1-18:1, 2-18:1) → ADP + 1-phosphatidyl-1D-myo-inositol 4,5-bisphosphate (1-18:1, 2-18:1)  (nucleus)
   Genes: MSS4
   Evidence: PMID 22345606
   Note: model.S(607,1551) curated (PR #222)

892. PI 4,5-P2 phospholipase C (1-18:1, 2-18:1), nucleus (r_3097), EC 3.1.4.11
   H2O + 1-phosphatidyl-1D-myo-inositol 4,5-bisphosphate (1-18:1, 2-18:1) → 1D-myo-inositol 1,4,5-trisphosphate + 6 H+ + diglyceride (1-18:1, 2-18:1)  (nucleus)
   Genes: PLC1
   Evidence: PMID 17382260
   Note: model.S(607,1771) curated (PR #222)

893. phosphatidylinositol 3-kinase (1-16:0, 2-16:1), vacuolar membrane (r_2852), EC 2.7.1.137, 2.7.11.1
   H+ + 1-phosphatidyl-1D-myo-inositol (1-16:0, 2-16:1) + ATP → ADP + 1-phosphatidyl-1D-myo-inositol 3-phosphate (1-16:0, 2-16:1)  (vacuolar membrane)
   Genes: (VPS15 and VPS34) or (VPS15 and VPS34 and VPS30 and VPS38) or (VPS15 and VPS34 and ATG14 and VPS30 and ATG38)
   Evidence: PMID 22345606
   Note: model.S(1658,1536) curated (PR #222)

894. PI 3-P 5-kinase (1-16:0, 2-16:1), vacuolar membrane (r_2876), EC 2.7.1.150
   H+ + ATP + 1-phosphatidyl-1D-myo-inositol 3-phosphate (1-16:0, 2-16:1) → ADP + 1-phosphatidyl-1D-myo-inositol 3,5-bisphosphate (1-16:0, 2-16:1)  (vacuolar membrane)
   Genes: FAB1
   Evidence: PMID 22345606
   Note: model.S(1658,1560) curated (PR #222)

895. PI 3,5-P2 phosphatase (1-16:0, 2-16:1), vacuolar membrane (r_3216), EC 3.1.3.-
   H2O + 1-phosphatidyl-1D-myo-inositol 3,5-bisphosphate (1-16:0, 2-16:1) → phosphate + 2 H+ + 1-phosphatidyl-1D-myo-inositol 3-phosphate (1-16:0, 2-16:1)  (vacuolar membrane)
   Genes: FAB1 and FIG4 and ATG18 and VAC7 and VAC14
   Evidence: PMID 22345606
   Note: model.S(1658,1890) curated (PR #222)

896. phosphatidylinositol 3-kinase (1-16:1, 2-16:1), vacuolar membrane (r_2853), EC 2.7.1.137, 2.7.11.1
   H+ + ATP + 1-phosphatidyl-1D-myo-inositol (1-16:1, 2-16:1) → ADP + 1-phosphatidyl-1D-myo-inositol 3-phosphate (1-16:1, 2-16:1)  (vacuolar membrane)
   Genes: (VPS15 and VPS34) or (VPS15 and VPS34 and VPS30 and VPS38) or (VPS15 and VPS34 and ATG14 and VPS30 and ATG38)
   Evidence: PMID 22345606
   Note: model.S(1658,1537) curated (PR #222)

897. PI 3-P 5-kinase (1-16:1, 2-16:1), vacuolar membrane (r_2877), EC 2.7.1.150
   H+ + ATP + 1-phosphatidyl-1D-myo-inositol 3-phosphate (1-16:1, 2-16:1) → ADP + 1-phosphatidyl-1D-myo-inositol 3,5-bisphosphate (1-16:1, 2-16:1)  (vacuolar membrane)
   Genes: FAB1
   Evidence: PMID 22345606
   Note: model.S(1658,1561) curated (PR #222)

898. PI 3,5-P2 phosphatase (1-16:1, 2-16:1), vacuolar membrane (r_3217), EC 3.1.3.-
   H2O + 1-phosphatidyl-1D-myo-inositol 3,5-bisphosphate (1-16:1, 2-16:1) → phosphate + 2 H+ + 1-phosphatidyl-1D-myo-inositol 3-phosphate (1-16:1, 2-16:1)  (vacuolar membrane)
   Genes: FAB1 and FIG4 and ATG18 and VAC7 and VAC14
   Evidence: PMID 22345606
   Note: model.S(1658,1891) curated (PR #222)

899. phosphatidylinositol 3-kinase (1-18:0, 2-16:1), vacuolar membrane (r_2854), EC 2.7.1.137, 2.7.11.1
   H+ + ATP + 1-phosphatidyl-1D-myo-inositol (1-18:0, 2-16:1) → ADP + 1-phosphatidyl-1D-myo-inositol 3-phosphate (1-18:0, 2-16:1)  (vacuolar membrane)
   Genes: (VPS15 and VPS34) or (VPS15 and VPS34 and VPS30 and VPS38) or (VPS15 and VPS34 and ATG14 and VPS30 and ATG38)
   Evidence: PMID 22345606
   Note: model.S(1658,1538) curated (PR #222)

900. PI 3-P 5-kinase (1-18:0, 2-16:1), vacuolar membrane (r_2878), EC 2.7.1.150
   H+ + ATP + 1-phosphatidyl-1D-myo-inositol 3-phosphate (1-18:0, 2-16:1) → ADP + 1-phosphatidyl-1D-myo-inositol 3,5-bisphosphate (1-18:0, 2-16:1)  (vacuolar membrane)
   Genes: FAB1
   Evidence: PMID 22345606
   Note: model.S(1658,1562) curated (PR #222)

901. PI 3,5-P2 phosphatase (1-18:0, 2-16:1), vacuolar membrane (r_3218), EC 3.1.3.-
   H2O + 1-phosphatidyl-1D-myo-inositol 3,5-bisphosphate (1-18:0, 2-16:1) → phosphate + 2 H+ + 1-phosphatidyl-1D-myo-inositol 3-phosphate (1-18:0, 2-16:1)  (vacuolar membrane)
   Genes: FAB1 and FIG4 and ATG18 and VAC7 and VAC14
   Evidence: PMID 22345606
   Note: model.S(1658,1892) curated (PR #222)

902. phosphatidylinositol 3-kinase (1-18:1, 2-16:1), vacuolar membrane (r_2855), EC 2.7.1.137, 2.7.11.1
   H+ + ATP + 1-phosphatidyl-1D-myo-inositol (1-18:1, 2-16:1) → ADP + 1-phosphatidyl-1D-myo-inositol 3-phosphate (1-18:1, 2-16:1)  (vacuolar membrane)
   Genes: (VPS15 and VPS34) or (VPS15 and VPS34 and VPS30 and VPS38) or (VPS15 and VPS34 and ATG14 and VPS30 and ATG38)
   Evidence: PMID 22345606
   Note: model.S(1658,1539) curated (PR #222)

903. PI 3-P 5-kinase (1-18:1, 2-16:1), vacuolar membrane (r_2879), EC 2.7.1.150
   H+ + ATP + 1-phosphatidyl-1D-myo-inositol 3-phosphate (1-18:1, 2-16:1) → ADP + 1-phosphatidyl-1D-myo-inositol 3,5-bisphosphate (1-18:1, 2-16:1)  (vacuolar membrane)
   Genes: FAB1
   Evidence: PMID 22345606
   Note: model.S(1658,1563) curated (PR #222)

904. PI 3,5-P2 phosphatase (1-18:1, 2-16:1), vacuolar membrane (r_3219), EC 3.1.3.-
   H2O + 1-phosphatidyl-1D-myo-inositol 3,5-bisphosphate (1-18:1, 2-16:1) → phosphate + 2 H+ + 1-phosphatidyl-1D-myo-inositol 3-phosphate (1-18:1, 2-16:1)  (vacuolar membrane)
   Genes: FAB1 and FIG4 and ATG18 and VAC7 and VAC14
   Evidence: PMID 22345606
   Note: model.S(1658,1893) curated (PR #222)

905. phosphatidylinositol 3-kinase (1-16:0, 2-18:1), vacuolar membrane (r_2856), EC 2.7.1.137, 2.7.11.1
   H+ + ATP + 1-phosphatidyl-1D-myo-inositol (1-16:0, 2-18:1) → ADP + 1-phosphatidyl-1D-myo-inositol 3-phosphate (1-16:0, 2-18:1)  (vacuolar membrane)
   Genes: (VPS15 and VPS34) or (VPS15 and VPS34 and VPS30 and VPS38) or (VPS15 and VPS34 and ATG14 and VPS30 and ATG38)
   Evidence: PMID 22345606
   Note: model.S(1658,1540) curated (PR #222)

906. PI 3-P 5-kinase (1-16:0, 2-18:1), vacuolar membrane (r_2880), EC 2.7.1.150
   H+ + ATP + 1-phosphatidyl-1D-myo-inositol 3-phosphate (1-16:0, 2-18:1) → ADP + 1-phosphatidyl-1D-myo-inositol 3,5-bisphosphate (1-16:0, 2-18:1)  (vacuolar membrane)
   Genes: FAB1
   Evidence: PMID 22345606
   Note: model.S(1658,1564) curated (PR #222)

907. PI 3,5-P2 phosphatase (1-16:0, 2-18:1), vacuolar membrane (r_3220), EC 3.1.3.-
   H2O + 1-phosphatidyl-1D-myo-inositol 3,5-bisphosphate (1-16:0, 2-18:1) → phosphate + 2 H+ + 1-phosphatidyl-1D-myo-inositol 3-phosphate (1-16:0, 2-18:1)  (vacuolar membrane)
   Genes: FAB1 and FIG4 and ATG18 and VAC7 and VAC14
   Evidence: PMID 22345606
   Note: model.S(1658,1894) curated (PR #222)

908. phosphatidylinositol 3-kinase (1-16:1, 2-18:1), vacuolar membrane (r_2857), EC 2.7.1.137, 2.7.11.1
   H+ + ATP + 1-phosphatidyl-1D-myo-inositol (1-16:1, 2-18:1) → ADP + 1-phosphatidyl-1D-myo-inositol 3-phosphate (1-16:1, 2-18:1)  (vacuolar membrane)
   Genes: (VPS15 and VPS34) or (VPS15 and VPS34 and VPS30 and VPS38) or (VPS15 and VPS34 and ATG14 and VPS30 and ATG38)
   Evidence: PMID 22345606
   Note: model.S(1658,1541) curated (PR #222)

909. PI 3-P 5-kinase (1-16:1, 2-18:1), vacuolar membrane (r_2881), EC 2.7.1.150
   H+ + ATP + 1-phosphatidyl-1D-myo-inositol 3-phosphate (1-16:1, 2-18:1) → ADP + 1-phosphatidyl-1D-myo-inositol 3,5-bisphosphate (1-16:1, 2-18:1)  (vacuolar membrane)
   Genes: FAB1
   Evidence: PMID 22345606
   Note: model.S(1658,1565) curated (PR #222)

910. PI 3,5-P2 phosphatase (1-16:1, 2-18:1), vacuolar membrane (r_3221), EC 3.1.3.-
   H2O + 1-phosphatidyl-1D-myo-inositol 3,5-bisphosphate (1-16:1, 2-18:1) → phosphate + 2 H+ + 1-phosphatidyl-1D-myo-inositol 3-phosphate (1-16:1, 2-18:1)  (vacuolar membrane)
   Genes: FAB1 and FIG4 and ATG18 and VAC7 and VAC14
   Evidence: PMID 22345606
   Note: model.S(1658,1895) curated (PR #222)

911. phosphatidylinositol 3-kinase (1-18:0, 2-18:1), vacuolar membrane (r_2858), EC 2.7.1.137, 2.7.11.1
   H+ + ATP + 1-phosphatidyl-1D-myo-inositol (1-18:0, 2-18:1) → ADP + 1-phosphatidyl-1D-myo-inositol 3-phosphate (1-18:0, 2-18:1)  (vacuolar membrane)
   Genes: (VPS15 and VPS34) or (VPS15 and VPS34 and VPS30 and VPS38) or (VPS15 and VPS34 and ATG14 and VPS30 and ATG38)
   Evidence: PMID 22345606
   Note: model.S(1658,1542) curated (PR #222)

912. PI 3-P 5-kinase (1-18:0, 2-18:1), vacuolar membrane (r_2882), EC 2.7.1.150
   H+ + ATP + 1-phosphatidyl-1D-myo-inositol 3-phosphate (1-18:0, 2-18:1) → ADP + 1-phosphatidyl-1D-myo-inositol 3,5-bisphosphate (1-18:0, 2-18:1)  (vacuolar membrane)
   Genes: FAB1
   Evidence: PMID 22345606
   Note: model.S(1658,1566) curated (PR #222)

913. PI 3,5-P2 phosphatase (1-18:0, 2-18:1), vacuolar membrane (r_3222), EC 3.1.3.-
   H2O + 1-phosphatidyl-1D-myo-inositol 3,5-bisphosphate (1-18:0, 2-18:1) → phosphate + 2 H+ + 1-phosphatidyl-1D-myo-inositol 3-phosphate (1-18:0, 2-18:1)  (vacuolar membrane)
   Genes: FAB1 and FIG4 and ATG18 and VAC7 and VAC14
   Evidence: PMID 22345606
   Note: model.S(1658,1896) curated (PR #222)

914. phosphatidylinositol 3-kinase (1-18:1, 2-18:1), vacuolar membrane (r_2859), EC 2.7.1.137, 2.7.11.1
   H+ + ATP + 1-phosphatidyl-1D-myo-inositol (1-18:1, 2-18:1) → ADP + 1-phosphatidyl-1D-myo-inositol 3-phosphate (1-18:1, 2-18:1)  (vacuolar membrane)
   Genes: (VPS15 and VPS34) or (VPS15 and VPS34 and VPS30 and VPS38) or (VPS15 and VPS34 and ATG14 and VPS30 and ATG38)
   Evidence: PMID 22345606
   Note: model.S(1658,1543) curated (PR #222)

915. PI 3-P 5-kinase (1-18:1, 2-18:1), vacuolar membrane (r_2883), EC 2.7.1.150
   H+ + ATP + 1-phosphatidyl-1D-myo-inositol 3-phosphate (1-18:1, 2-18:1) → ADP + 1-phosphatidyl-1D-myo-inositol 3,5-bisphosphate (1-18:1, 2-18:1)  (vacuolar membrane)
   Genes: FAB1
   Evidence: PMID 22345606
   Note: model.S(1658,1567) curated (PR #222)

916. PI 3,5-P2 phosphatase (1-18:1, 2-18:1), vacuolar membrane (r_3223), EC 3.1.3.-
   H2O + 1-phosphatidyl-1D-myo-inositol 3,5-bisphosphate (1-18:1, 2-18:1) → phosphate + 2 H+ + 1-phosphatidyl-1D-myo-inositol 3-phosphate (1-18:1, 2-18:1)  (vacuolar membrane)
   Genes: FAB1 and FIG4 and ATG18 and VAC7 and VAC14
   Evidence: PMID 22345606
   Note: model.S(1658,1897) curated (PR #222)

917. PC phospholipase B (1-16:0, 2-16:1), cell envelope (r_3034), EC 3.1.1.5
   phosphatidylcholine (1-16:0, 2-16:1) + H2O → H+ + 1-acylglycerophosphocholine (16:0) + palmitoleate  (cell envelope)
   Genes: PLB1
   Evidence: PMID 22345606

918. LPC phospholipase B (16:0), cell envelope (r_3042), EC 3.1.1.5
   H2O + 1-acylglycerophosphocholine (16:0) → H+ + sn-glycero-3-phosphocholine + palmitate  (cell envelope)
   Genes: PLB1
   Evidence: PMID 22345606

919. PC phospholipase B (1-16:1, 2-16:1), cell envelope (r_3035), EC 3.1.1.5
   H2O + phosphatidylcholine (1-16:1, 2-16:1) → H+ + palmitoleate + 1-acylglycerophosphocholine (16:1)  (cell envelope)
   Genes: PLB1
   Evidence: PMID 22345606

920. LPC phospholipase B (16:1), cell envelope (r_3043), EC 3.1.1.5
   H2O + 1-acylglycerophosphocholine (16:1) → H+ + sn-glycero-3-phosphocholine + palmitoleate  (cell envelope)
   Genes: PLB1
   Evidence: PMID 22345606

921. PC phospholipase B (1-18:0, 2-16:1), cell envelope (r_3036), EC 3.1.1.5
   H2O + phosphatidylcholine (1-18:0, 2-16:1) → H+ + palmitoleate + 1-acylglycerophosphocholine (18:0)  (cell envelope)
   Genes: PLB1
   Evidence: PMID 22345606

922. LPC phospholipase B (18:0), cell envelope (r_3044), EC 3.1.1.5
   H2O + 1-acylglycerophosphocholine (18:0) → H+ + sn-glycero-3-phosphocholine + stearate  (cell envelope)
   Genes: PLB1
   Evidence: PMID 22345606

923. PC phospholipase B (1-18:1, 2-16:1), cell envelope (r_3037), EC 3.1.1.5
   H2O + phosphatidylcholine (1-18:1, 2-16:1) → H+ + palmitoleate + 1-acylglycerophosphocholine (18:1)  (cell envelope)
   Genes: PLB1
   Evidence: PMID 22345606

924. LPC phospholipase B (18:1), cell envelope (r_3045), EC 3.1.1.5
   H2O + 1-acylglycerophosphocholine (18:1) → H+ + sn-glycero-3-phosphocholine + oleate  (cell envelope)
   Genes: PLB1
   Evidence: PMID 22345606

925. PC phospholipase B (1-16:0, 2-18:1), cell envelope (r_3038), EC 3.1.1.5
   H2O + phosphatidylcholine (1-16:0, 2-18:1) → H+ + 1-acylglycerophosphocholine (16:0) + oleate  (cell envelope)
   Genes: PLB1
   Evidence: PMID 22345606

926. PC phospholipase B (1-16:1, 2-18:1), cell envelope (r_3039), EC 3.1.1.5
   H2O + phosphatidylcholine (1-16:1, 2-18:1) → H+ + 1-acylglycerophosphocholine (16:1) + oleate  (cell envelope)
   Genes: PLB1
   Evidence: PMID 22345606

927. PC phospholipase B (1-18:0, 2-18:1), cell envelope (r_3040), EC 3.1.1.5
   H2O + phosphatidylcholine (1-18:0, 2-18:1) → H+ + 1-acylglycerophosphocholine (18:0) + oleate  (cell envelope)
   Genes: PLB1
   Evidence: PMID 22345606

928. PC phospholipase B (1-18:1, 2-18:1), cell envelope (r_3041), EC 3.1.1.5
   H2O + phosphatidylcholine (1-18:1, 2-18:1) → H+ + 1-acylglycerophosphocholine (18:1) + oleate  (cell envelope)
   Genes: PLB1
   Evidence: PMID 22345606

929. PE phospholipase B (1-16:0, 2-16:1), cell envelope (r_3046), EC 3.1.1.5
   H2O + phosphatidylethanolamine (1-16:0, 2-16:1) → H+ + palmitoleate + 1-acylglycerophosphoethanolamine (16:0)  (cell envelope)
   Genes: PLB2 or PLB1
   Evidence: PMID 22345606

930. LPE phospholipase B (16:0), cell envelope (r_3054), EC 3.1.1.5
   H2O + 1-acylglycerophosphoethanolamine (16:0) → H+ + palmitate + sn-glycero-3-phosphoethanolamine  (cell envelope)
   Genes: PLB2 or PLB1
   Evidence: PMID 22345606

931. PE phospholipase B (1-16:1, 2-16:1), cell envelope (r_3047), EC 3.1.1.5
   H2O + phosphatidylethanolamine (1-16:1, 2-16:1) → H+ + palmitoleate + 1-acylglycerophosphoethanolamine (16:1)  (cell envelope)
   Genes: PLB2 or PLB1
   Evidence: PMID 22345606

932. LPE phospholipase B (16:1), cell envelope (r_3055), EC 3.1.1.5
   H2O + 1-acylglycerophosphoethanolamine (16:1) → H+ + palmitoleate + sn-glycero-3-phosphoethanolamine  (cell envelope)
   Genes: PLB2 or PLB1
   Evidence: PMID 22345606

933. PE phospholipase B (1-18:0, 2-16:1), cell envelope (r_3048), EC 3.1.1.5
   H2O + phosphatidylethanolamine (1-18:0, 2-16:1) → H+ + palmitoleate + 1-acylglycerophosphoethanolamine (18:0)  (cell envelope)
   Genes: PLB2 or PLB1
   Evidence: PMID 22345606

934. LPE phospholipase B (18:0), cell envelope (r_3056), EC 3.1.1.5
   H2O + 1-acylglycerophosphoethanolamine (18:0) → H+ + stearate + sn-glycero-3-phosphoethanolamine  (cell envelope)
   Genes: PLB2 or PLB1
   Evidence: PMID 22345606

935. PE phospholipase B (1-18:1, 2-16:1), cell envelope (r_3049), EC 3.1.1.5
   H2O + phosphatidylethanolamine (1-18:1, 2-16:1) → H+ + palmitoleate + 1-acylglycerophosphoethanolamine (18:1)  (cell envelope)
   Genes: PLB2 or PLB1
   Evidence: PMID 22345606

936. LPE phospholipase B (18:1), cell envelope (r_3057), EC 3.1.1.5
   H2O + 1-acylglycerophosphoethanolamine (18:1) → H+ + oleate + sn-glycero-3-phosphoethanolamine  (cell envelope)
   Genes: PLB2 or PLB1
   Evidence: PMID 22345606

937. PE phospholipase B (1-16:0, 2-18:1), cell envelope (r_3050), EC 3.1.1.5
   H2O + phosphatidylethanolamine (1-16:0, 2-18:1) → H+ + oleate + 1-acylglycerophosphoethanolamine (16:0)  (cell envelope)
   Genes: PLB2 or PLB1
   Evidence: PMID 22345606

938. PE phospholipase B (1-16:1, 2-18:1), cell envelope (r_3051), EC 3.1.1.5
   H2O + phosphatidylethanolamine (1-16:1, 2-18:1) → H+ + oleate + 1-acylglycerophosphoethanolamine (16:1)  (cell envelope)
   Genes: PLB2 or PLB1
   Evidence: PMID 22345606

939. PE phospholipase B (1-18:0, 2-18:1), cell envelope (r_3052), EC 3.1.1.5
   H2O + phosphatidylethanolamine (1-18:0, 2-18:1) → H+ + oleate + 1-acylglycerophosphoethanolamine (18:0)  (cell envelope)
   Genes: PLB2 or PLB1
   Evidence: PMID 22345606

940. PE phospholipase B (1-18:1, 2-18:1), cell envelope (r_3053), EC 3.1.1.5
   H2O + phosphatidylethanolamine (1-18:1, 2-18:1) → H+ + oleate + 1-acylglycerophosphoethanolamine (18:1)  (cell envelope)
   Genes: PLB2 or PLB1
   Evidence: PMID 22345606

941. PS phospholipase B (1-16:0, 2-16:1), cell envelope (r_3058), EC 3.1.1.5
   H2O + phosphatidyl-L-serine (1-16:0, 2-16:1) → H+ + palmitoleate + 1-acylglycerophosphoserine (16:0)  (cell envelope)
   Genes: PLB2 or PLB3
   Evidence: PMID 22345606

942. LPS phospholipase B (16:0), cell envelope (r_3066), EC 3.1.1.5
   H2O + 1-acylglycerophosphoserine (16:0) → H+ + palmitate + sn-glycero-3-phosphoserine  (cell envelope)
   Genes: PLB2 or PLB3
   Evidence: PMID 22345606

943. PS phospholipase B (1-16:1, 2-16:1), cell envelope (r_3059), EC 3.1.1.5
   H2O + phosphatidyl-L-serine (1-16:1, 2-16:1) → H+ + palmitoleate + 1-acylglycerophosphoserine (16:1)  (cell envelope)
   Genes: PLB2 or PLB3
   Evidence: PMID 22345606

944. LPS phospholipase B (16:1), cell envelope (r_3067), EC 3.1.1.5
   H2O + 1-acylglycerophosphoserine (16:1) → H+ + palmitoleate + sn-glycero-3-phosphoserine  (cell envelope)
   Genes: PLB2 or PLB3
   Evidence: PMID 22345606

945. PS phospholipase B (1-18:0, 2-16:1), cell envelope (r_3060), EC 3.1.1.5
   H2O + phosphatidyl-L-serine (1-18:0, 2-16:1) → H+ + palmitoleate + 1-acylglycerophosphoserine (18:0)  (cell envelope)
   Genes: PLB2 or PLB3
   Evidence: PMID 22345606

946. LPS phospholipase B (18:0), cell envelope (r_3068), EC 3.1.1.5
   H2O + 1-acylglycerophosphoserine (18:0) → H+ + stearate + sn-glycero-3-phosphoserine  (cell envelope)
   Genes: PLB2 or PLB3
   Evidence: PMID 22345606

947. PS phospholipase B (1-18:1, 2-16:1), cell envelope (r_3061), EC 3.1.1.5
   H2O + phosphatidyl-L-serine (1-18:1, 2-16:1) → H+ + palmitoleate + 1-acylglycerophosphoserine (18:1)  (cell envelope)
   Genes: PLB2 or PLB3
   Evidence: PMID 22345606

948. LPS phospholipase B (18:1), cell envelope (r_3069), EC 3.1.1.5
   H2O + 1-acylglycerophosphoserine (18:1) → H+ + oleate + sn-glycero-3-phosphoserine  (cell envelope)
   Genes: PLB2 or PLB3
   Evidence: PMID 22345606

949. PS phospholipase B (1-16:0, 2-18:1), cell envelope (r_3062), EC 3.1.1.5
   H2O + phosphatidyl-L-serine (1-16:0, 2-18:1) → H+ + oleate + 1-acylglycerophosphoserine (16:0)  (cell envelope)
   Genes: PLB2 or PLB3
   Evidence: PMID 22345606

950. PS phospholipase B (1-16:1, 2-18:1), cell envelope (r_3063), EC 3.1.1.5
   H2O + phosphatidyl-L-serine (1-16:1, 2-18:1) → H+ + oleate + 1-acylglycerophosphoserine (16:1)  (cell envelope)
   Genes: PLB2 or PLB3
   Evidence: PMID 22345606

951. PS phospholipase B (1-18:0, 2-18:1), cell envelope (r_3064), EC 3.1.1.5
   H2O + phosphatidyl-L-serine (1-18:0, 2-18:1) → H+ + oleate + 1-acylglycerophosphoserine (18:0)  (cell envelope)
   Genes: PLB2 or PLB3
   Evidence: PMID 22345606

952. PS phospholipase B (1-18:1, 2-18:1), cell envelope (r_3065), EC 3.1.1.5
   H2O + phosphatidyl-L-serine (1-18:1, 2-18:1) → H+ + oleate + 1-acylglycerophosphoserine (18:1)  (cell envelope)
   Genes: PLB2 or PLB3
   Evidence: PMID 22345606

953. PI 4,5-P2 phospholipase C (1-16:0, 2-16:1), cytoplasm (r_3082), EC 3.1.4.11
   H2O + 1-phosphatidyl-1D-myo-inositol 4,5-bisphosphate (1-16:0, 2-16:1) → 6 H+ + diglyceride (1-16:0, 2-16:1) + 1D-myo-inositol 1,4,5-trisphosphate  (cytoplasm)
   Genes: PLC1
   Evidence: PMID 17382260
   Note: model.S(601,1756) curated (PR #222)

954. PI 4,5-P2 phospholipase C (1-16:1, 2-16:1), cytoplasm (r_3083), EC 3.1.4.11
   H2O + 1-phosphatidyl-1D-myo-inositol 4,5-bisphosphate (1-16:1, 2-16:1) → 6 H+ + 1D-myo-inositol 1,4,5-trisphosphate + diglyceride (1-16:1, 2-16:1)  (cytoplasm)
   Genes: PLC1
   Evidence: PMID 17382260
   Note: model.S(601,1757) curated (PR #222)

955. PI 4,5-P2 phospholipase C (1-18:0, 2-16:1), cytoplasm (r_3084), EC 3.1.4.11
   H2O + 1-phosphatidyl-1D-myo-inositol 4,5-bisphosphate (1-18:0, 2-16:1) → 6 H+ + 1D-myo-inositol 1,4,5-trisphosphate + diglyceride (1-18:0, 2-16:1)  (cytoplasm)
   Genes: PLC1
   Evidence: PMID 17382260
   Note: model.S(601,1758) curated (PR #222)

956. PI 4,5-P2 phospholipase C (1-18:1, 2-16:1), cytoplasm (r_3085), EC 3.1.4.11
   H2O + 1-phosphatidyl-1D-myo-inositol 4,5-bisphosphate (1-18:1, 2-16:1) → 6 H+ + 1D-myo-inositol 1,4,5-trisphosphate + diglyceride (1-18:1, 2-16:1)  (cytoplasm)
   Genes: PLC1
   Evidence: PMID 17382260
   Note: model.S(601,1759) curated (PR #222)

957. PI 4,5-P2 phospholipase C (1-16:0, 2-18:1), cytoplasm (r_3086), EC 3.1.4.11
   H2O + 1-phosphatidyl-1D-myo-inositol 4,5-bisphosphate (1-16:0, 2-18:1) → 6 H+ + 1D-myo-inositol 1,4,5-trisphosphate + diglyceride (1-16:0, 2-18:1)  (cytoplasm)
   Genes: PLC1
   Evidence: PMID 17382260
   Note: model.S(601,1760) curated (PR #222)

958. PI 4,5-P2 phospholipase C (1-16:1, 2-18:1), cytoplasm (r_3087), EC 3.1.4.11
   H2O + 1-phosphatidyl-1D-myo-inositol 4,5-bisphosphate (1-16:1, 2-18:1) → 6 H+ + 1D-myo-inositol 1,4,5-trisphosphate + diglyceride (1-16:1, 2-18:1)  (cytoplasm)
   Genes: PLC1
   Evidence: PMID 17382260
   Note: model.S(601,1761) curated (PR #222)

959. PI 4,5-P2 phospholipase C (1-18:0, 2-18:1), cytoplasm (r_3088), EC 3.1.4.11
   H2O + 1-phosphatidyl-1D-myo-inositol 4,5-bisphosphate (1-18:0, 2-18:1) → 6 H+ + 1D-myo-inositol 1,4,5-trisphosphate + diglyceride (1-18:0, 2-18:1)  (cytoplasm)
   Genes: PLC1
   Evidence: PMID 17382260
   Note: model.S(601,1762) curated (PR #222)

960. PI 4,5-P2 phospholipase C (1-18:1, 2-18:1), cytoplasm (r_3089), EC 3.1.4.11
   H2O + 1-phosphatidyl-1D-myo-inositol 4,5-bisphosphate (1-18:1, 2-18:1) → 6 H+ + 1D-myo-inositol 1,4,5-trisphosphate + diglyceride (1-18:1, 2-18:1)  (cytoplasm)
   Genes: PLC1
   Evidence: PMID 17382260
   Note: model.S(601,1763) curated (PR #222)

961. PC phospholipase D (1-16:0, 2-16:1), cell envelope (r_3104), EC 3.1.4.4
   H+ + phosphatidylcholine (1-16:0, 2-16:1) + H2O → choline + phosphatidate (1-16:0, 2-16:1)  (cell envelope)
   Genes: SPO14
   Evidence: PMID 22345606
   Note: model.S(600,1778) curated (PR #222)

962. PC phospholipase D (1-16:1, 2-16:1), cell envelope (r_3105), EC 3.1.4.4
   H+ + H2O + phosphatidylcholine (1-16:1, 2-16:1) → choline + phosphatidate (1-16:1, 2-16:1)  (cell envelope)
   Genes: SPO14
   Evidence: PMID 22345606
   Note: model.S(600,1779) curated (PR #222)

963. PC phospholipase D (1-18:0, 2-16:1), cell envelope (r_3106), EC 3.1.4.4
   H+ + H2O + phosphatidylcholine (1-18:0, 2-16:1) → choline + phosphatidate (1-18:0, 2-16:1)  (cell envelope)
   Genes: SPO14
   Evidence: PMID 22345606
   Note: model.S(600,1780) curated (PR #222)

964. PC phospholipase D (1-18:1, 2-16:1), cell envelope (r_3107), EC 3.1.4.4
   H+ + H2O + phosphatidylcholine (1-18:1, 2-16:1) → choline + phosphatidate (1-18:1, 2-16:1)  (cell envelope)
   Genes: SPO14
   Evidence: PMID 22345606
   Note: model.S(600,1781) curated (PR #222)

965. PC phospholipase D (1-16:0, 2-18:1), cell envelope (r_3108), EC 3.1.4.4
   H+ + H2O + phosphatidylcholine (1-16:0, 2-18:1) → choline + phosphatidate (1-16:0, 2-18:1)  (cell envelope)
   Genes: SPO14
   Evidence: PMID 22345606
   Note: model.S(600,1782) curated (PR #222)

966. PC phospholipase D (1-16:1, 2-18:1), cell envelope (r_3109), EC 3.1.4.4
   H+ + H2O + phosphatidylcholine (1-16:1, 2-18:1) → choline + phosphatidate (1-16:1, 2-18:1)  (cell envelope)
   Genes: SPO14
   Evidence: PMID 22345606
   Note: model.S(600,1783) curated (PR #222)

967. PC phospholipase D (1-18:0, 2-18:1), cell envelope (r_3110), EC 3.1.4.4
   H+ + H2O + phosphatidylcholine (1-18:0, 2-18:1) → choline + phosphatidate (1-18:0, 2-18:1)  (cell envelope)
   Genes: SPO14
   Evidence: PMID 22345606
   Note: model.S(600,1784) curated (PR #222)

968. PC phospholipase D (1-18:1, 2-18:1), cell envelope (r_3111), EC 3.1.4.4
   H+ + H2O + phosphatidylcholine (1-18:1, 2-18:1) → choline + phosphatidate (1-18:1, 2-18:1)  (cell envelope)
   Genes: SPO14
   Evidence: PMID 22345606
   Note: model.S(600,1785) curated (PR #222)

969. PI 3-P phosphatase (1-16:0, 2-16:1), ER membrane (r_3128), EC 3.1.3.-
   H2O + 1-phosphatidyl-1D-myo-inositol 3-phosphate (1-16:0, 2-16:1) → 2 H+ + phosphate + 1-phosphatidyl-1D-myo-inositol (1-16:0, 2-16:1)  (endoplasmic reticulum membrane)
   Genes: SAC1
   Evidence: PMID 22345606
   Note: model.S(1281,1802) curated (PR #222)

970. PI 3-P phosphatase (1-16:1, 2-16:1), ER membrane (r_3129), EC 3.1.3.-
   H2O + 1-phosphatidyl-1D-myo-inositol 3-phosphate (1-16:1, 2-16:1) → 2 H+ + phosphate + 1-phosphatidyl-1D-myo-inositol (1-16:1, 2-16:1)  (endoplasmic reticulum membrane)
   Genes: SAC1
   Evidence: PMID 22345606
   Note: model.S(1281,1803) curated (PR #222)

971. PI 3-P phosphatase (1-18:0, 2-16:1), ER membrane (r_3130), EC 3.1.3.-
   H2O + 1-phosphatidyl-1D-myo-inositol 3-phosphate (1-18:0, 2-16:1) → 2 H+ + phosphate + 1-phosphatidyl-1D-myo-inositol (1-18:0, 2-16:1)  (endoplasmic reticulum membrane)
   Genes: SAC1
   Evidence: PMID 22345606
   Note: model.S(1281,1804) curated (PR #222)

972. PI 3-P phosphatase (1-18:1, 2-16:1), ER membrane (r_3131), EC 3.1.3.-
   H2O + 1-phosphatidyl-1D-myo-inositol 3-phosphate (1-18:1, 2-16:1) → 2 H+ + phosphate + 1-phosphatidyl-1D-myo-inositol (1-18:1, 2-16:1)  (endoplasmic reticulum membrane)
   Genes: SAC1
   Evidence: PMID 22345606
   Note: model.S(1281,1805) curated (PR #222)

973. PI 3-P phosphatase (1-16:0, 2-18:1), ER membrane (r_3132), EC 3.1.3.-
   H2O + 1-phosphatidyl-1D-myo-inositol 3-phosphate (1-16:0, 2-18:1) → 2 H+ + phosphate + 1-phosphatidyl-1D-myo-inositol (1-16:0, 2-18:1)  (endoplasmic reticulum membrane)
   Genes: SAC1
   Evidence: PMID 22345606
   Note: model.S(1281,1806) curated (PR #222)

974. PI 3-P phosphatase (1-16:1, 2-18:1), ER membrane (r_3133), EC 3.1.3.-
   H2O + 1-phosphatidyl-1D-myo-inositol 3-phosphate (1-16:1, 2-18:1) → 2 H+ + phosphate + 1-phosphatidyl-1D-myo-inositol (1-16:1, 2-18:1)  (endoplasmic reticulum membrane)
   Genes: SAC1
   Evidence: PMID 22345606
   Note: model.S(1281,1807) curated (PR #222)

975. PI 3-P phosphatase (1-18:0, 2-18:1), ER membrane (r_3134), EC 3.1.3.-
   H2O + 1-phosphatidyl-1D-myo-inositol 3-phosphate (1-18:0, 2-18:1) → 2 H+ + phosphate + 1-phosphatidyl-1D-myo-inositol (1-18:0, 2-18:1)  (endoplasmic reticulum membrane)
   Genes: SAC1
   Evidence: PMID 22345606
   Note: model.S(1281,1808) curated (PR #222)

976. PI 3-P phosphatase (1-18:1, 2-18:1), ER membrane (r_3135), EC 3.1.3.-
   H2O + 1-phosphatidyl-1D-myo-inositol 3-phosphate (1-18:1, 2-18:1) → 2 H+ + phosphate + 1-phosphatidyl-1D-myo-inositol (1-18:1, 2-18:1)  (endoplasmic reticulum membrane)
   Genes: SAC1
   Evidence: PMID 22345606
   Note: model.S(1281,1809) curated (PR #222)

977. PI 3-P phosphatase (1-16:0, 2-16:1), Golgi membrane (r_3136), EC 3.1.3.-
   H2O + 1-phosphatidyl-1D-myo-inositol 3-phosphate (1-16:0, 2-16:1) → phosphate + 2 H+ + 1-phosphatidyl-1D-myo-inositol (1-16:0, 2-16:1)  (Golgi membrane)
   Genes: SAC1
   Evidence: PMID 22345606
   Note: model.S(1640,1810) curated (PR #222)

978. phosphatidylinositol 4-kinase (1-16:0, 2-16:1), Golgi membrane (r_2836), EC 2.7.1.67
   H+ + 1-phosphatidyl-1D-myo-inositol (1-16:0, 2-16:1) + ATP → ADP + 1-phosphatidyl-1D-myo-inositol 4-phosphate (1-16:0, 2-16:1)  (Golgi membrane)
   Genes: (FRQ1 and PIK1) or (FRQ1 and PIK1 and LSB6)
   Evidence: PMID 22345606
   Note: model.S(1640,1520) curated (PR #222)

979. PI 4-P phosphatase (1-16:0, 2-16:1), Golgi membrane (r_3168), EC 3.1.3.-
   H2O + 1-phosphatidyl-1D-myo-inositol 4-phosphate (1-16:0, 2-16:1) → phosphate + 2 H+ + 1-phosphatidyl-1D-myo-inositol (1-16:0, 2-16:1)  (Golgi membrane)
   Genes: SAC1
   Evidence: PMID 22345606
   Note: model.S(1640,1842) curated (PR #222)

980. PI 3-P phosphatase (1-16:1, 2-16:1), Golgi membrane (r_3137), EC 3.1.3.-
   H2O + 1-phosphatidyl-1D-myo-inositol 3-phosphate (1-16:1, 2-16:1) → phosphate + 2 H+ + 1-phosphatidyl-1D-myo-inositol (1-16:1, 2-16:1)  (Golgi membrane)
   Genes: SAC1
   Evidence: PMID 22345606
   Note: model.S(1640,1811) curated (PR #222)

981. phosphatidylinositol 4-kinase (1-16:1, 2-16:1), Golgi membrane (r_2837), EC 2.7.1.67
   H+ + ATP + 1-phosphatidyl-1D-myo-inositol (1-16:1, 2-16:1) → ADP + 1-phosphatidyl-1D-myo-inositol 4-phosphate (1-16:1, 2-16:1)  (Golgi membrane)
   Genes: (FRQ1 and PIK1) or (FRQ1 and PIK1 and LSB6)
   Evidence: PMID 22345606
   Note: model.S(1640,1521) curated (PR #222)

982. PI 4-P phosphatase (1-16:1, 2-16:1), Golgi membrane (r_3169), EC 3.1.3.-
   H2O + 1-phosphatidyl-1D-myo-inositol 4-phosphate (1-16:1, 2-16:1) → phosphate + 2 H+ + 1-phosphatidyl-1D-myo-inositol (1-16:1, 2-16:1)  (Golgi membrane)
   Genes: SAC1
   Evidence: PMID 22345606
   Note: model.S(1640,1843) curated (PR #222)

983. PI 3-P phosphatase (1-18:0, 2-16:1), Golgi membrane (r_3138), EC 3.1.3.-
   H2O + 1-phosphatidyl-1D-myo-inositol 3-phosphate (1-18:0, 2-16:1) → phosphate + 2 H+ + 1-phosphatidyl-1D-myo-inositol (1-18:0, 2-16:1)  (Golgi membrane)
   Genes: SAC1
   Evidence: PMID 22345606
   Note: model.S(1640,1812) curated (PR #222)

984. phosphatidylinositol 4-kinase (1-18:0, 2-16:1), Golgi membrane (r_2838), EC 2.7.1.67
   H+ + ATP + 1-phosphatidyl-1D-myo-inositol (1-18:0, 2-16:1) → ADP + 1-phosphatidyl-1D-myo-inositol 4-phosphate (1-18:0, 2-16:1)  (Golgi membrane)
   Genes: (FRQ1 and PIK1) or (FRQ1 and PIK1 and LSB6)
   Evidence: PMID 22345606
   Note: model.S(1640,1522) curated (PR #222)

985. PI 4-P phosphatase (1-18:0, 2-16:1), Golgi membrane (r_3170), EC 3.1.3.-
   H2O + 1-phosphatidyl-1D-myo-inositol 4-phosphate (1-18:0, 2-16:1) → phosphate + 2 H+ + 1-phosphatidyl-1D-myo-inositol (1-18:0, 2-16:1)  (Golgi membrane)
   Genes: SAC1
   Evidence: PMID 22345606
   Note: model.S(1640,1844) curated (PR #222)

986. PI 3-P phosphatase (1-18:1, 2-16:1), Golgi membrane (r_3139), EC 3.1.3.-
   H2O + 1-phosphatidyl-1D-myo-inositol 3-phosphate (1-18:1, 2-16:1) → phosphate + 2 H+ + 1-phosphatidyl-1D-myo-inositol (1-18:1, 2-16:1)  (Golgi membrane)
   Genes: SAC1
   Evidence: PMID 22345606
   Note: model.S(1640,1813) curated (PR #222)

987. phosphatidylinositol 4-kinase (1-18:1, 2-16:1), Golgi membrane (r_2839), EC 2.7.1.67
   H+ + ATP + 1-phosphatidyl-1D-myo-inositol (1-18:1, 2-16:1) → ADP + 1-phosphatidyl-1D-myo-inositol 4-phosphate (1-18:1, 2-16:1)  (Golgi membrane)
   Genes: (FRQ1 and PIK1) or (FRQ1 and PIK1 and LSB6)
   Evidence: PMID 22345606
   Note: model.S(1640,1523) curated (PR #222)

988. PI 4-P phosphatase (1-18:1, 2-16:1), Golgi membrane (r_3171), EC 3.1.3.-
   H2O + 1-phosphatidyl-1D-myo-inositol 4-phosphate (1-18:1, 2-16:1) → phosphate + 2 H+ + 1-phosphatidyl-1D-myo-inositol (1-18:1, 2-16:1)  (Golgi membrane)
   Genes: SAC1
   Evidence: PMID 22345606
   Note: model.S(1640,1845) curated (PR #222)

989. PI 3-P phosphatase (1-16:0, 2-18:1), Golgi membrane (r_3140), EC 3.1.3.-
   H2O + 1-phosphatidyl-1D-myo-inositol 3-phosphate (1-16:0, 2-18:1) → phosphate + 2 H+ + 1-phosphatidyl-1D-myo-inositol (1-16:0, 2-18:1)  (Golgi membrane)
   Genes: SAC1
   Evidence: PMID 22345606
   Note: model.S(1640,1814) curated (PR #222)

990. phosphatidylinositol 4-kinase (1-16:0, 2-18:1), Golgi membrane (r_2840), EC 2.7.1.67
   H+ + ATP + 1-phosphatidyl-1D-myo-inositol (1-16:0, 2-18:1) → ADP + 1-phosphatidyl-1D-myo-inositol 4-phosphate (1-16:0, 2-18:1)  (Golgi membrane)
   Genes: (FRQ1 and PIK1) or (FRQ1 and PIK1 and LSB6)
   Evidence: PMID 22345606
   Note: model.S(1640,1524) curated (PR #222)

991. PI 4-P phosphatase (1-16:0, 2-18:1), Golgi membrane (r_3172), EC 3.1.3.-
   H2O + 1-phosphatidyl-1D-myo-inositol 4-phosphate (1-16:0, 2-18:1) → phosphate + 2 H+ + 1-phosphatidyl-1D-myo-inositol (1-16:0, 2-18:1)  (Golgi membrane)
   Genes: SAC1
   Evidence: PMID 22345606
   Note: model.S(1640,1846) curated (PR #222)

992. PI 3-P phosphatase (1-16:1, 2-18:1), Golgi membrane (r_3141), EC 3.1.3.-
   H2O + 1-phosphatidyl-1D-myo-inositol 3-phosphate (1-16:1, 2-18:1) → phosphate + 2 H+ + 1-phosphatidyl-1D-myo-inositol (1-16:1, 2-18:1)  (Golgi membrane)
   Genes: SAC1
   Evidence: PMID 22345606
   Note: model.S(1640,1815) curated (PR #222)

993. phosphatidylinositol 4-kinase (1-16:1, 2-18:1), Golgi membrane (r_2841), EC 2.7.1.67
   H+ + ATP + 1-phosphatidyl-1D-myo-inositol (1-16:1, 2-18:1) → ADP + 1-phosphatidyl-1D-myo-inositol 4-phosphate (1-16:1, 2-18:1)  (Golgi membrane)
   Genes: (FRQ1 and PIK1) or (FRQ1 and PIK1 and LSB6)
   Evidence: PMID 22345606
   Note: model.S(1640,1525) curated (PR #222)

994. PI 4-P phosphatase (1-16:1, 2-18:1), Golgi membrane (r_3173), EC 3.1.3.-
   H2O + 1-phosphatidyl-1D-myo-inositol 4-phosphate (1-16:1, 2-18:1) → phosphate + 2 H+ + 1-phosphatidyl-1D-myo-inositol (1-16:1, 2-18:1)  (Golgi membrane)
   Genes: SAC1
   Evidence: PMID 22345606
   Note: model.S(1640,1847) curated (PR #222)

995. PI 3-P phosphatase (1-18:0, 2-18:1), Golgi membrane (r_3142), EC 3.1.3.-
   H2O + 1-phosphatidyl-1D-myo-inositol 3-phosphate (1-18:0, 2-18:1) → phosphate + 2 H+ + 1-phosphatidyl-1D-myo-inositol (1-18:0, 2-18:1)  (Golgi membrane)
   Genes: SAC1
   Evidence: PMID 22345606
   Note: model.S(1640,1816) curated (PR #222)

996. phosphatidylinositol 4-kinase (1-18:0, 2-18:1), Golgi membrane (r_2842), EC 2.7.1.67
   H+ + ATP + 1-phosphatidyl-1D-myo-inositol (1-18:0, 2-18:1) → ADP + 1-phosphatidyl-1D-myo-inositol 4-phosphate (1-18:0, 2-18:1)  (Golgi membrane)
   Genes: (FRQ1 and PIK1) or (FRQ1 and PIK1 and LSB6)
   Evidence: PMID 22345606
   Note: model.S(1640,1526) curated (PR #222)

997. PI 4-P phosphatase (1-18:0, 2-18:1), Golgi membrane (r_3174), EC 3.1.3.-
   H2O + 1-phosphatidyl-1D-myo-inositol 4-phosphate (1-18:0, 2-18:1) → phosphate + 2 H+ + 1-phosphatidyl-1D-myo-inositol (1-18:0, 2-18:1)  (Golgi membrane)
   Genes: SAC1
   Evidence: PMID 22345606
   Note: model.S(1640,1848) curated (PR #222)

998. PI 3-P phosphatase (1-18:1, 2-18:1), Golgi membrane (r_3143), EC 3.1.3.-
   H2O + 1-phosphatidyl-1D-myo-inositol 3-phosphate (1-18:1, 2-18:1) → phosphate + 2 H+ + 1-phosphatidyl-1D-myo-inositol (1-18:1, 2-18:1)  (Golgi membrane)
   Genes: SAC1
   Evidence: PMID 22345606
   Note: model.S(1640,1817) curated (PR #222)

999. phosphatidylinositol 4-kinase (1-18:1, 2-18:1), Golgi membrane (r_2843), EC 2.7.1.67
   H+ + ATP + 1-phosphatidyl-1D-myo-inositol (1-18:1, 2-18:1) → ADP + 1-phosphatidyl-1D-myo-inositol 4-phosphate (1-18:1, 2-18:1)  (Golgi membrane)
   Genes: (FRQ1 and PIK1) or (FRQ1 and PIK1 and LSB6)
   Evidence: PMID 22345606
   Note: model.S(1640,1527) curated (PR #222)